Pathway: D-Amino acid metabolism - Plantibacter sp. RU18
KEGG pathway plaa00470
Organism: Plantibacter sp. RU18
Derived from the reference map by orthology, which does not show that the pathway is active here.
Only part of this genome's gene assignments is listed here.
Class: Metabolism > Metabolism of other amino acids

## Reactions
LL-2,6-Diaminoheptanedioate <=> meso-2,6-Diaminoheptanedioate (R02735, EC 5.1.1.7). Catalysed by diaminopimelate epimerase: dapF (ABMA10_10100).
